2014_06_16_model (marichards/methanococcus): Pantothenate and CoA biosynthesis
Organism: an organism or community that the file does not name
11 reactions and 9 genes.
The model file names no subsystems; reactions are grouped by the subsystem or pathway that their identifiers have in BiGG, VMH, KEGG or MetaCyc, so a group may be only a fragment of its pathway.

1. ATP:pantothenate 4'-phosphotransferase, EC 2.7.1.33
   ATP + PAN ⇌ ADP + 4-phosphopantothenate  (cytosol)
   Genes: mmp0398

2. phosphopantothenate-cysteine ligase, EC 6.3.2.5
   CTP + L-Cysteine + 4-phosphopantothenate → CMP + PPi + R-4'-Phosphopantothenoyl-L-cysteine  (cytosol)
   Genes: mmp204 or mmp1606

3. N-[(R)-4'-Phosphopantothenoyl]-L-cysteine carboxy-lyase, EC 4.1.1.36
   H + R-4'-Phosphopantothenoyl-L-cysteine → CO2 + Phosphopantetheine  (cytosol)
   Genes: (mmp204 or mmp1606) and (mmp204 or mmp1606)

4. ATP:pantetheine-4'-phosphate adenylyltransferase, EC 2.7.7.3
   ATP + Phosphopantetheine ⇌ PPi + Dephospho-CoA  (cytosol)
   Genes: mmp1093

5. ATP:dephospho-CoA 3'-phosphotransferase, EC 2.7.1.24
   ATP + Dephospho-CoA → CoA + ADP  (cytosol)
   Genes: mmp1071 or mmp1282

6. (R)-4'-Phosphopantothenate:L-cysteine ligase, EC 6.3.2.5, 6.3.2.51
   ATP + L-Cysteine + 4-phosphopantothenate → PPi + R-4'-Phosphopantothenoyl-L-cysteine + AMP  (cytosol)
   Genes: mmp204 or mmp1606

7. 2,3-Dihydroxy-3-methylbutanoate:NADP+ oxidoreductase (isomerizing), EC 1.1.1.86
   H + NADPH + ALCTT ⇌ NADP + 2_3-Dihydroxy-isovalerate  (cytosol)
   Genes: mmp0654

8. 2,3-Dihydroxy-3-methylbutanoate hydro-lyase, EC 4.2.1.9
   2_3-Dihydroxy-isovalerate → H2O + 3-Methyl-2-oxobutanoate  (cytosol)
   Genes: mmp0318

9. 5,10-Methylenetetrahydrofolate:3-methyl-2-oxobutanoate, EC 2.1.2.11
   H2O + 3-Methyl-2-oxobutanoate + 5-10-Methylenetetrahydrofolate → 2-Dehydropantoate + Tetrahydrofolate  (cytosol)

10. (R)-Pantoate:NADP+ 2-oxidoreductase, EC 1.1.1.169
   NADP + Pantoate ⇌ H + NADPH + 2-Dehydropantoate  (cytosol)
   Genes: mmp0672 or mmp0654

11. CoA:apo-[acyl-carrier-protein] pantetheinephosphotransferase, EC 2.7.8.-, 2.7.8.7
   CoA + apo-ACP → ACP + Adenosine_3-5-bisphosphate  (cytosol)